A KEGG organism pathway
Organism: Dermacoccus abyssi (Prokaryotes > Bacteria > Actinomycetota > Dermacoccus) (part 1 of 6)
Projected from a reference pathway through KEGG orthologs, so not all of it need apply to this organism.

[Reaction sequence 1]
(1) Acetyl-CoA + Oxaloacetate <=> Citrate. Citrate + CoA <=> Acetyl-CoA + H2O + Oxaloacetate (R00351, EC 2.3.3.1). Catalysed by citrate synthase: FV141_03715.
(2) Citrate <=> Isocitrate. Citrate <=> cis-Aconitate + H2O (R01325, EC 4.2.1.3). Catalysed by aconitate hydratase: acnA (FV141_05795). Then: Isocitrate <=> cis-Aconitate + H2O (R01900, EC 4.2.1.3). Catalysed by aconitate hydratase: acnA. Alternatively: Citrate <=> Isocitrate (R01324, EC 4.2.1.3). Catalysed by aconitate hydratase: acnA.
(3) Isocitrate <=> 2-Oxoglutarate. Isocitrate + NADP+ <=> Oxalosuccinate + NADPH + H+ (R01899, EC 1.1.1.42). Catalysed by isocitrate dehydrogenase: FV141_09930. Then: Oxalosuccinate <=> 2-Oxoglutarate + CO2 (R00268, EC 1.1.1.42). Catalysed by isocitrate dehydrogenase: FV141_09930. Alternatively: Isocitrate + NADP+ <=> 2-Oxoglutarate + CO2 + NADPH + H+ (R00267, EC 1.1.1.42). Catalysed by isocitrate dehydrogenase: FV141_09930.
(4) 2-Oxoglutarate + Enzyme N6-(lipoyl)lysine => [Dihydrolipoyllysine-residue succinyltransferase] S-succinyldihydrolipoyllysine. 2-Oxoglutarate + Thiamin diphosphate <=> 3-Carboxy-1-hydroxypropyl-ThPP + CO2 (R00621, EC 1.2.4.2). Catalysed by multifunctional 2-oxoglutarate metabolism enzyme: FV141_04095. Then: 3-Carboxy-1-hydroxypropyl-ThPP + Enzyme N6-(lipoyl)lysine <=> [Dihydrolipoyllysine-residue succinyltransferase] S-succinyldihydrolipoyllysine + Thiamin diphosphate (R03316, EC 1.2.4.2). Catalysed by multifunctional 2-oxoglutarate metabolism enzyme: FV141_04095. Alternatively: 2-Oxoglutarate + Enzyme N6-(lipoyl)lysine <=> [Dihydrolipoyllysine-residue succinyltransferase] S-succinyldihydrolipoyllysine + CO2 (R01700, EC 1.2.4.2). Catalysed by multifunctional 2-oxoglutarate metabolism enzyme: FV141_04095.
(5) [Dihydrolipoyllysine-residue succinyltransferase] S-succinyldihydrolipoyllysine => Succinyl-CoA + Enzyme N6-(dihydrolipoyl)lysine. Succinyl-CoA + Enzyme N6-(dihydrolipoyl)lysine <=> CoA + [Dihydrolipoyllysine-residue succinyltransferase] S-succinyldihydrolipoyllysine (R02570, EC 2.3.1.61). Catalysed by multifunctional 2-oxoglutarate metabolism enzyme: FV141_04095.
(6) Enzyme N6-(dihydrolipoyl)lysine <=> Enzyme N6-(lipoyl)lysine. Enzyme N6-(dihydrolipoyl)lysine + NAD+ <=> Enzyme N6-(lipoyl)lysine + NADH + H+ (R07618, EC 1.8.1.4). Catalysed by dihydrolipoyl dehydrogenase: lpdA (FV141_07900).
(7) Succinyl-CoA <=> Succinate. ATP + Succinate + CoA <=> ADP + Orthophosphate + Succinyl-CoA (R00405, EC 6.2.1.5). Catalysed by succinyl-CoA synthetase alpha subunit: sucD (FV141_10045); succinyl-CoA synthetase beta subunit: sucC (FV141_10050).
(8) Succinate <=> Fumarate. Quinone + Succinate <=> Hydroquinone + Fumarate (R02164, EC 1.3.5.1). Catalysed by succinate dehydrogenase flavoprotein subunit: FV141_09765; succinate dehydrogenase iron-sulfur subunit: FV141_09760; succinate dehydrogenase cytochrome b subunit: FV141_09770.
(9) Fumarate <=> (S)-Malate. (S)-Malate <=> Fumarate + H2O (R01082, EC 4.2.1.2). Catalysed by fumarate hydratase, class I: FV141_03385; fumarate hydratase, class II: fumC (FV141_03620).
(10) (S)-Malate <=> Oxaloacetate. (S)-Malate + NAD+ <=> Oxaloacetate + NADH + H+ (R00342, EC 1.1.1.37). Catalysed by malate dehydrogenase: FV141_03375. Alternatively: (S)-Malate + Quinone <=> Oxaloacetate + Hydroquinone (R00361, EC 1.1.5.4). Catalysed by malate dehydrogenase (quinone): mqo (FV141_08200).

[Reaction sequence 2]
(1) beta-D-Glucose 6-phosphate <=> D-Glucono-1,5-lactone 6-phosphate. beta-D-Glucose 6-phosphate + NADP+ <=> D-Glucono-1,5-lactone 6-phosphate + NADPH + H+ (R02736, EC 1.1.1.363, 1.1.1.49). Catalysed by glucose-6-phosphate 1-dehydrogenase: zwf (FV141_02785), FV141_06990. Alternatively: beta-D-Glucose 6-phosphate + NAD+ <=> D-Glucono-1,5-lactone 6-phosphate + NADH + H+ (R10907, EC 1.1.1.363). Catalysed by glucose-6-phosphate 1-dehydrogenase: zwf, FV141_06990.
(2) D-Glucono-1,5-lactone 6-phosphate <=> 6-Phospho-D-gluconate. D-Glucono-1,5-lactone 6-phosphate + H2O <=> 6-Phospho-D-gluconate (R02035, EC 3.1.1.31). Catalysed by 6-phosphogluconolactonase: pgl (FV141_07000).
(3) 6-Phospho-D-gluconate <=> D-Ribulose 5-phosphate. 6-Phospho-D-gluconate + NADP+ <=> D-Ribulose 5-phosphate + CO2 + NADPH + H+ (R01528, EC 1.1.1.44). Catalysed by 6-phosphogluconate dehydrogenase: gnd (FV141_13955). Alternatively: 6-Phospho-D-gluconate + NAD+ <=> D-Ribulose 5-phosphate + CO2 + NADH + H+ (R10221, EC 1.1.1.343). Catalysed by 6-phosphogluconate dehydrogenase: gnd.
(4) D-Ribulose 5-phosphate <=> D-Xylulose 5-phosphate (R01529, EC 5.1.3.1). Catalysed by ribulose-phosphate 3-epimerase: rpe (FV141_07480).
(5) From the product of step 3: D-Ribulose 5-phosphate <=> D-Ribose 5-phosphate. D-Ribose 5-phosphate <=> D-Ribulose 5-phosphate (R01056, EC 5.3.1.6). Catalysed by ribose 5-phosphate isomerase B: FV141_00330, FV141_04705.
(6) D-Ribose 5-phosphate + D-Xylulose 5-phosphate <=> Sedoheptulose 7-phosphate + D-Glyceraldehyde 3-phosphate. Sedoheptulose 7-phosphate + D-Glyceraldehyde 3-phosphate <=> D-Ribose 5-phosphate + D-Xylulose 5-phosphate (R01641, EC 2.2.1.1). Catalysed by transketolase: FV141_06975.
(7) Sedoheptulose 7-phosphate + D-Glyceraldehyde 3-phosphate <=> D-Erythrose 4-phosphate + D-Fructose 6-phosphate (R08575, EC 2.2.1.2). Catalysed by transaldolase: tal (FV141_06980).
(8) D-Erythrose 4-phosphate + D-Xylulose 5-phosphate <=> D-Fructose 6-phosphate + D-Glyceraldehyde 3-phosphate. D-Fructose 6-phosphate + D-Glyceraldehyde 3-phosphate <=> D-Erythrose 4-phosphate + D-Xylulose 5-phosphate (R01067, EC 2.2.1.1). Catalysed by transketolase: FV141_06975.
(9) D-Fructose 6-phosphate <=> alpha-D-Glucose 6-phosphate. alpha-D-Glucose 6-phosphate <=> D-Fructose 6-phosphate (R13199, EC 5.3.1.9). Catalysed by glucose-6-phosphate isomerase: FV141_06985; glucose/mannose-6-phosphate isomerase: FV141_09295.
(10) alpha-D-Glucose 6-phosphate <=> beta-D-Glucose 6-phosphate (R02739, EC 5.1.3.15, 5.3.1.9). Catalysed by glucose-6-phosphate 1-epimerase: FV141_08705; glucose-6-phosphate isomerase: FV141_06985; glucose/mannose-6-phosphate isomerase: FV141_09295.

[Reaction sequence 3]
(1) Pyruvate <=> (S)-2-Acetolactate. (S)-2-Acetolactate + CO2 <=> 2 Pyruvate (R00226, EC 2.2.1.6). Catalysed by acetolactate synthase I/II/III large subunit: FV141_04475, FV141_12375; acetolactate synthase I/III small subunit: ilvN (FV141_04480).
(2) (S)-2-Acetolactate <=> 3-Hydroxy-3-methyl-2-oxobutanoic acid (R05071, EC 1.1.1.86). Catalysed by ketol-acid reductoisomerase: ilvC (FV141_04485).
(3) 3-Hydroxy-3-methyl-2-oxobutanoic acid => (R)-2,3-Dihydroxy-3-methylbutanoate. (R)-2,3-Dihydroxy-3-methylbutanoate + NADP+ <=> 3-Hydroxy-3-methyl-2-oxobutanoic acid + NADPH + H+ (R04440, EC 1.1.1.86). Catalysed by ketol-acid reductoisomerase: ilvC.
- Alternative to steps 2-3: (S)-2-Acetolactate => (R)-2,3-Dihydroxy-3-methylbutanoate. (R)-2,3-Dihydroxy-3-methylbutanoate + NADP+ <=> (S)-2-Acetolactate + NADPH + H+ (R04439, EC 1.1.1.86). Catalysed by ketol-acid reductoisomerase: ilvC.
(4) (R)-2,3-Dihydroxy-3-methylbutanoate <=> 3-Methyl-2-oxobutanoic acid. (R)-2,3-Dihydroxy-3-methylbutanoate <=> 3-Methyl-2-oxobutanoic acid + H2O (R04441, EC 4.2.1.9). Catalysed by dihydroxy-acid dehydratase: ilvD (FV141_04490).
(5) 3-Methyl-2-oxobutanoic acid <=> L-Valine. L-Valine + 2-Oxoglutarate <=> 3-Methyl-2-oxobutanoic acid + L-Glutamate (R01214, EC 2.6.1.42). Catalysed by branched-chain amino acid aminotransferase: FV141_04505, FV141_06040.
(6) New starting compound: 2-Oxobutanoate <=> (S)-2-Aceto-2-hydroxybutanoate. Pyruvate + 2-Oxobutanoate <=> (S)-2-Aceto-2-hydroxybutanoate + CO2 (R08648, EC 2.2.1.6). Catalysed by acetolactate synthase I/II/III large subunit: FV141_04475, FV141_12375; acetolactate synthase I/III small subunit: ilvN.
(7) (S)-2-Aceto-2-hydroxybutanoate <=> (R)-3-Hydroxy-3-methyl-2-oxopentanoate (R05069, EC 1.1.1.86). Catalysed by ketol-acid reductoisomerase: ilvC.
(8) (R)-3-Hydroxy-3-methyl-2-oxopentanoate => (R)-2,3-Dihydroxy-3-methylpentanoate. (R)-2,3-Dihydroxy-3-methylpentanoate + NADP+ <=> (R)-3-Hydroxy-3-methyl-2-oxopentanoate + NADPH + H+ (R05068, EC 1.1.1.86). Catalysed by ketol-acid reductoisomerase: ilvC.
(9) (R)-2,3-Dihydroxy-3-methylpentanoate <=> (S)-3-Methyl-2-oxopentanoic acid. (R)-2,3-Dihydroxy-3-methylpentanoate <=> (S)-3-Methyl-2-oxopentanoic acid + H2O (R05070, EC 4.2.1.9). Catalysed by dihydroxy-acid dehydratase: ilvD.
(10) (S)-3-Methyl-2-oxopentanoic acid <=> L-Isoleucine. L-Isoleucine + 2-Oxoglutarate <=> (S)-3-Methyl-2-oxopentanoic acid + L-Glutamate (R02199, EC 2.6.1.42). Catalysed by branched-chain amino acid aminotransferase: FV141_04505, FV141_06040.

[Reaction sequence 4]
(1) 5-Phospho-alpha-D-ribose 1-diphosphate + L-Glutamine <=> 5-Phosphoribosylamine. 5-Phosphoribosylamine + Diphosphate + L-Glutamate <=> L-Glutamine + 5-Phospho-alpha-D-ribose 1-diphosphate + H2O (R01072, EC 2.4.2.14). Catalysed by amidophosphoribosyltransferase: FV141_11395.
(2) 5-Phosphoribosylamine <=> 5'-Phosphoribosylglycinamide. ATP + 5-Phosphoribosylamine + Glycine <=> ADP + Orthophosphate + 5'-Phosphoribosylglycinamide (R04144, EC 6.3.4.13). Catalysed by phosphoribosylamine---glycine ligase: purD (FV141_11465).
(3) 5'-Phosphoribosylglycinamide <=> 5'-Phosphoribosyl-N-formylglycinamide. 10-Formyltetrahydrofolate + 5'-Phosphoribosylglycinamide <=> Tetrahydrofolate + 5'-Phosphoribosyl-N-formylglycinamide (R04325, EC 2.1.2.2). Catalysed by phosphoribosylglycinamide formyltransferase 1: FV141_10015.
(4) 5'-Phosphoribosyl-N-formylglycinamide <=> 2-(Formamido)-N1-(5'-phosphoribosyl)acetamidine. ATP + 5'-Phosphoribosyl-N-formylglycinamide + L-Glutamine + H2O <=> ADP + Orthophosphate + 2-(Formamido)-N1-(5'-phosphoribosyl)acetamidine + L-Glutamate (R04463, EC 6.3.5.3). Catalysed by phosphoribosylformylglycinamidine synthase subunit PurS: purS (FV141_11450); phosphoribosylformylglycinamidine synthase subunit PurQ / glutaminase: purQ (FV141_11445); phosphoribosylformylglycinamidine synthase subunit PurL: purL (FV141_11440).
(5) 2-(Formamido)-N1-(5'-phosphoribosyl)acetamidine <=> Aminoimidazole ribotide. ATP + 2-(Formamido)-N1-(5'-phosphoribosyl)acetamidine <=> ADP + Orthophosphate + Aminoimidazole ribotide (R04208, EC 6.3.3.1). Catalysed by phosphoribosylformylglycinamidine cyclo-ligase: FV141_11390.
(6) Aminoimidazole ribotide <=> 5-Carboxyamino-1-(5-phospho-D-ribosyl)imidazole. ATP + Aminoimidazole ribotide + HCO3- <=> ADP + Orthophosphate + 5-Carboxyamino-1-(5-phospho-D-ribosyl)imidazole (R07404, EC 6.3.4.18). Catalysed by 5-(carboxyamino)imidazole ribonucleotide synthase: FV141_09475.
(7) 5-Carboxyamino-1-(5-phospho-D-ribosyl)imidazole <=> 1-(5-Phospho-D-ribosyl)-5-amino-4-imidazolecarboxylate (R07405, EC 5.4.99.18). Catalysed by 5-(carboxyamino)imidazole ribonucleotide mutase: purE (FV141_09470).
(8) 1-(5-Phospho-D-ribosyl)-5-amino-4-imidazolecarboxylate <=> 1-(5'-Phosphoribosyl)-5-amino-4-(N-succinocarboxamide)-imidazole. ATP + 1-(5-Phospho-D-ribosyl)-5-amino-4-imidazolecarboxylate + L-Aspartate <=> ADP + Orthophosphate + 1-(5'-Phosphoribosyl)-5-amino-4-(N-succinocarboxamide)-imidazole (R04591, EC 6.3.2.6). Catalysed by phosphoribosylaminoimidazole-succinocarboxamide synthase: FV141_11460.
(9) 1-(5'-Phosphoribosyl)-5-amino-4-(N-succinocarboxamide)-imidazole <=> 1-(5'-Phosphoribosyl)-5-amino-4-imidazolecarboxamide. 1-(5'-Phosphoribosyl)-5-amino-4-(N-succinocarboxamide)-imidazole <=> Fumarate + 1-(5'-Phosphoribosyl)-5-amino-4-imidazolecarboxamide (R04559, EC 4.3.2.2). Catalysed by adenylosuccinate lyase: purB (FV141_01145).
(10) 1-(5'-Phosphoribosyl)-5-amino-4-imidazolecarboxamide <=> 1-(5'-Phosphoribosyl)-5-formamido-4-imidazolecarboxamide. 10-Formyltetrahydrofolate + 1-(5'-Phosphoribosyl)-5-amino-4-imidazolecarboxamide <=> Tetrahydrofolate + 1-(5'-Phosphoribosyl)-5-formamido-4-imidazolecarboxamide (R04560, EC 2.1.2.3). Catalysed by phosphoribosylaminoimidazolecarboxamide formyltransferase / IMP cyclohydrolase: purH (FV141_10010).
(11) 1-(5'-Phosphoribosyl)-5-formamido-4-imidazolecarboxamide <=> IMP. IMP + H2O <=> 1-(5'-Phosphoribosyl)-5-formamido-4-imidazolecarboxamide (R01127, EC 3.5.4.10). Catalysed by phosphoribosylaminoimidazolecarboxamide formyltransferase / IMP cyclohydrolase: purH.

[Reaction sequence 5]
(1) alpha-D-Glucose <=> alpha-D-Glucose 6-phosphate. ATP + alpha-D-Glucose <=> ADP + alpha-D-Glucose 6-phosphate (R01786, EC 2.7.1.2). Catalysed by glucokinase: FV141_05490, FV141_05495. Alternatively: Polyphosphate + alpha-D-Glucose <=> Polyphosphate + alpha-D-Glucose 6-phosphate (R02189, EC 2.7.1.63). Catalysed by polyphosphate glucokinase: FV141_07990.
(2) alpha-D-Glucose 6-phosphate <=> D-Fructose 6-phosphate. Reaction R13199 (FV141_06985, FV141_09295), as in step 9 of reaction sequence 2.
(3) D-Fructose 6-phosphate <=> D-Fructose 1,6-bisphosphate. ATP + D-Fructose 6-phosphate <=> ADP + D-Fructose 1,6-bisphosphate (R00756, EC 2.7.1.11). Catalysed by ATP-dependent phosphofructokinase / diphosphate-dependent phosphofructokinase: FV141_02130.
(4) D-Fructose 1,6-bisphosphate <=> Glycerone phosphate + D-Glyceraldehyde 3-phosphate (R01068, EC 4.1.2.13). Catalysed by fructose-bisphosphate aldolase, class II: fbaA (FV141_11580).
(5) Glycerone phosphate <=> D-Glyceraldehyde 3-phosphate. D-Glyceraldehyde 3-phosphate <=> Glycerone phosphate (R01015, EC 5.3.1.1). Catalysed by triosephosphate isomerase (TIM): FV141_07010.
(6) D-Glyceraldehyde 3-phosphate <=> 3-Phospho-D-glyceroyl phosphate. D-Glyceraldehyde 3-phosphate + Orthophosphate + NAD+ <=> 3-Phospho-D-glyceroyl phosphate + NADH + H+ (R01061, EC 1.2.1.12). Catalysed by glyceraldehyde 3-phosphate dehydrogenase (phosphorylating): gap (FV141_07020).
(7) 3-Phospho-D-glyceroyl phosphate <=> 3-Phospho-D-glycerate. ATP + 3-Phospho-D-glycerate <=> ADP + 3-Phospho-D-glyceroyl phosphate (R01512, EC 2.7.2.3). Catalysed by phosphoglycerate kinase: FV141_07015.
(8) 3-Phospho-D-glycerate <=> 2-Phospho-D-glycerate. 2-Phospho-D-glycerate <=> 3-Phospho-D-glycerate (R01518, EC 5.4.2.11). Catalysed by 2,3-bisphosphoglycerate-dependent phosphoglycerate mutase: FV141_11030.
(9) 2-Phospho-D-glycerate <=> Phosphoenolpyruvate. 2-Phospho-D-glycerate <=> Phosphoenolpyruvate + H2O (R00658, EC 4.2.1.11). Catalysed by enolase 1/2/3: FV141_10415.
(10) Phosphoenolpyruvate <=> Pyruvate. ATP + Pyruvate <=> ADP + Phosphoenolpyruvate (R00200, EC 2.7.1.40). Catalysed by pyruvate kinase: pyk (FV141_07330).

[Reaction sequence 6]
(1) 5-Phospho-alpha-D-ribose 1-diphosphate <=> 1-(5-Phospho-D-ribosyl)-ATP. 1-(5-Phospho-D-ribosyl)-ATP + Diphosphate <=> ATP + 5-Phospho-alpha-D-ribose 1-diphosphate (R01071, EC 2.4.2.17). Catalysed by ATP phosphoribosyltransferase: FV141_07445.
(2) 1-(5-Phospho-D-ribosyl)-ATP <=> Phosphoribosyl-AMP. 1-(5-Phospho-D-ribosyl)-ATP + H2O <=> Phosphoribosyl-AMP + Diphosphate (R04035, EC 3.6.1.31). Catalysed by phosphoribosyl-ATP pyrophosphohydrolase: FV141_07450.
(3) Phosphoribosyl-AMP <=> 5-(5-Phospho-D-ribosylaminoformimino)-1-(5-phosphoribosyl)-imidazole-4-carboxamide. Phosphoribosyl-AMP + H2O <=> 5-(5-Phospho-D-ribosylaminoformimino)-1-(5-phosphoribosyl)-imidazole-4-carboxamide (R04037, EC 3.5.4.19). Catalysed by phosphoribosyl-AMP cyclohydrolase: hisI (FV141_07390).
(4) 5-(5-Phospho-D-ribosylaminoformimino)-1-(5-phosphoribosyl)-imidazole-4-carboxamide <=> N-(5'-Phospho-D-1'-ribulosylformimino)-5-amino-1-(5''-phospho-D-ribosyl)-4-imidazolecarboxamide (R04640, EC 5.3.1.16). Catalysed by phosphoribosyl isomerase A: priA (FV141_07925).
(5) N-(5'-Phospho-D-1'-ribulosylformimino)-5-amino-1-(5''-phospho-D-ribosyl)-4-imidazolecarboxamide <=> D-erythro-1-(Imidazol-4-yl)glycerol 3-phosphate. N-(5'-Phospho-D-1'-ribulosylformimino)-5-amino-1-(5''-phospho-D-ribosyl)-4-imidazolecarboxamide + L-Glutamine <=> D-erythro-1-(Imidazol-4-yl)glycerol 3-phosphate + 1-(5'-Phosphoribosyl)-5-amino-4-imidazolecarboxamide + L-Glutamate (R04558, EC 4.3.2.10). Catalysed by imidazole glycerol-phosphate synthase subunit HisF: hisF (FV141_07430); imidazole glycerol-phosphate synthase subunit HisH: hisH (FV141_07930).
(6) D-erythro-1-(Imidazol-4-yl)glycerol 3-phosphate <=> 3-(Imidazol-4-yl)-2-oxopropyl phosphate. D-erythro-1-(Imidazol-4-yl)glycerol 3-phosphate <=> 3-(Imidazol-4-yl)-2-oxopropyl phosphate + H2O (R03457, EC 4.2.1.19). Catalysed by imidazoleglycerol-phosphate dehydratase: hisB (FV141_07940).
(7) 3-(Imidazol-4-yl)-2-oxopropyl phosphate <=> L-Histidinol phosphate. L-Histidinol phosphate + 2-Oxoglutarate <=> 3-(Imidazol-4-yl)-2-oxopropyl phosphate + L-Glutamate (R03243, EC 2.6.1.9). Catalysed by histidinol-phosphate aminotransferase: hisC (FV141_01430), FV141_07945.
(8) L-Histidinol phosphate <=> L-Histidinol. L-Histidinol phosphate + H2O <=> L-Histidinol + Orthophosphate (R03013, EC 3.1.3.15). Catalysed by histidinol-phosphatase: hisN (FV141_04010).
(9) L-Histidinol <=> L-Histidinal. L-Histidinol + NAD+ <=> L-Histidinal + NADH + H+ (R03012, EC 1.1.1.23). Catalysed by histidinol dehydrogenase: hisD (FV141_07950).
(10) L-Histidinal <=> L-Histidine. L-Histidinal + H2O + NAD+ <=> L-Histidine + NADH + H+ (R01163, EC 1.1.1.23). Catalysed by histidinol dehydrogenase: hisD.

[Reaction sequence 7]
(1) L-Aspartate <=> 4-Phospho-L-aspartate. ATP + L-Aspartate <=> ADP + 4-Phospho-L-aspartate (R00480, EC 2.7.2.4). Catalysed by aspartate kinase: FV141_12460.
(2) 4-Phospho-L-aspartate <=> L-Aspartate 4-semialdehyde. L-Aspartate 4-semialdehyde + Orthophosphate + NADP+ <=> 4-Phospho-L-aspartate + NADPH + H+ (R02291, EC 1.2.1.11). Catalysed by aspartate-semialdehyde dehydrogenase: FV141_12450, FV141_12455.
(3) L-Aspartate 4-semialdehyde <=> (2S,4S)-4-Hydroxy-2,3,4,5-tetrahydrodipicolinate. L-Aspartate 4-semialdehyde + Pyruvate <=> (2S,4S)-4-Hydroxy-2,3,4,5-tetrahydrodipicolinate + H2O (R10147, EC 4.3.3.7). Catalysed by 4-hydroxy-tetrahydrodipicolinate synthase: dapA (FV141_04925).
(4) (2S,4S)-4-Hydroxy-2,3,4,5-tetrahydrodipicolinate <=> 2,3,4,5-Tetrahydrodipicolinate. 2,3,4,5-Tetrahydrodipicolinate + NAD+ + H2O <=> (2S,4S)-4-Hydroxy-2,3,4,5-tetrahydrodipicolinate + NADH + H+ (R04198, EC 1.17.1.8). Catalysed by 4-hydroxy-tetrahydrodipicolinate reductase: FV141_04865. Alternatively: 2,3,4,5-Tetrahydrodipicolinate + NADP+ + H2O <=> (2S,4S)-4-Hydroxy-2,3,4,5-tetrahydrodipicolinate + NADPH + H+ (R04199, EC 1.17.1.8). Catalysed by 4-hydroxy-tetrahydrodipicolinate reductase: FV141_04865.
(5) 2,3,4,5-Tetrahydrodipicolinate <=> N-Succinyl-2-L-amino-6-oxoheptanedioate. Succinyl-CoA + 2,3,4,5-Tetrahydrodipicolinate + H2O <=> CoA + N-Succinyl-2-L-amino-6-oxoheptanedioate (R04365, EC 2.3.1.117). Catalysed by 2,3,4,5-tetrahydropyridine-2,6-dicarboxylate N-succinyltransferase: dapD (FV141_03725).
(6) N-Succinyl-2-L-amino-6-oxoheptanedioate <=> N-Succinyl-LL-2,6-diaminoheptanedioate. N-Succinyl-LL-2,6-diaminoheptanedioate + 2-Oxoglutarate <=> N-Succinyl-2-L-amino-6-oxoheptanedioate + L-Glutamate (R04475, EC 2.6.1.17). Catalysed by acetylornithine/N-succinyldiaminopimelate aminotransferase: FV141_07805; N-succinyldiaminopimelate aminotransferase: FV141_08720.
(7) N-Succinyl-LL-2,6-diaminoheptanedioate <=> LL-2,6-Diaminoheptanedioate. N-Succinyl-LL-2,6-diaminoheptanedioate + H2O <=> Succinate + LL-2,6-Diaminoheptanedioate (R02734, EC 3.5.1.18). Catalysed by succinyl-diaminopimelate desuccinylase: FV141_03730.
(8) LL-2,6-Diaminoheptanedioate <=> meso-2,6-Diaminoheptanedioate (R02735, EC 5.1.1.7). Catalysed by diaminopimelate epimerase: FV141_05030.
(9) meso-2,6-Diaminoheptanedioate <=> L-Lysine. meso-2,6-Diaminoheptanedioate <=> L-Lysine + CO2 (R00451, EC 4.1.1.20). Catalysed by diaminopimelate decarboxylase: lysA (FV141_04120).

[Reaction sequence 8]
(1) Cob(II)yrinate a,c diamide <=> Adenosyl cobyrinate a,c diamide. 2 ATP + 2 Cob(II)yrinate a,c diamide + [Reduced NADPH---hemoprotein reductase] <=> 2 Triphosphate + 2 Adenosyl cobyrinate a,c diamide + [Oxidized NADPH---hemoprotein reductase] (R12184, EC 2.5.1.17). Catalysed by cob(I)alamin adenosyltransferase: FV141_04235; cob(I)alamin adenosyltransferase: cobO (FV141_07150).
(2) Adenosyl cobyrinate a,c diamide <=> Adenosyl cobyrinate hexaamide. Adenosyl cobyrinate a,c diamide + 4 L-Glutamine + 4 ATP + 4 H2O <=> Adenosyl cobyrinate hexaamide + 4 L-Glutamate + 4 Orthophosphate + 4 ADP (R05225, EC 6.3.5.10). Catalysed by adenosylcobyric acid synthase: FV141_07090.
(3) Adenosyl cobyrinate hexaamide <=> Adenosyl cobinamide. ATP + Adenosyl cobyrinate hexaamide + (R)-1-Aminopropan-2-ol <=> ADP + Orthophosphate + Adenosyl cobinamide (R07302, EC 6.3.1.10). Catalysed by adenosylcobinamide-phosphate synthase: cobD (FV141_07175).
(4) Adenosyl cobinamide <=> Adenosyl cobinamide phosphate. Adenosyl cobinamide + ATP <=> Adenosyl cobinamide phosphate + ADP (R05221, EC 2.7.1.156). Catalysed by adenosylcobinamide kinase / adenosylcobinamide-phosphate guanylyltransferase: FV141_07170. Alternatively: Adenosyl cobinamide + GTP <=> Adenosyl cobinamide phosphate + GDP (R06558, EC 2.7.1.156). Catalysed by adenosylcobinamide kinase / adenosylcobinamide-phosphate guanylyltransferase: FV141_07170.
- Alternative to steps 3-4: Adenosyl cobyrinate hexaamide <=> Adenosyl cobinamide phosphate. Adenosyl cobyrinate hexaamide + D-1-Aminopropan-2-ol O-phosphate + ATP <=> Adenosyl cobinamide phosphate + ADP + Orthophosphate (R06529, EC 6.3.1.10). Catalysed by adenosylcobinamide-phosphate synthase: cobD.
(5) Adenosyl cobinamide phosphate <=> Adenosine-GDP-cobinamide. Adenosyl cobinamide phosphate + GTP <=> Adenosine-GDP-cobinamide + Diphosphate (R05222, EC 2.7.7.62). Catalysed by adenosylcobinamide kinase / adenosylcobinamide-phosphate guanylyltransferase: FV141_07170.
(6) New starting compound: Dimethylbenzimidazole <=> N1-(5-Phospho-alpha-D-ribosyl)-5,6-dimethylbenzimidazole. Nicotinate D-ribonucleotide + Dimethylbenzimidazole <=> Nicotinate + N1-(5-Phospho-alpha-D-ribosyl)-5,6-dimethylbenzimidazole + H+ (R04148, EC 2.4.2.21). Catalysed by nicotinate-nucleotide--dimethylbenzimidazole phosphoribosyltransferase: bluB (FV141_07110).
(7) N1-(5-Phospho-alpha-D-ribosyl)-5,6-dimethylbenzimidazole <=> alpha-Ribazole. N1-(5-Phospho-alpha-D-ribosyl)-5,6-dimethylbenzimidazole + H2O <=> alpha-Ribazole + Orthophosphate (R04594, EC 3.1.3.73). Catalysed by ribonuclease H / adenosylcobalamin/alpha-ribazole phosphatase: FV141_08060.
(8) Adenosine-GDP-cobinamide + alpha-Ribazole <=> Cobamide coenzyme. Cobamide coenzyme + GMP <=> Adenosine-GDP-cobinamide + alpha-Ribazole (R05223, EC 2.7.8.26). Catalysed by adenosylcobinamide-GDP ribazoletransferase: FV141_07165.

[Reaction sequence 9]
(1) Oxaloacetate <=> Phosphoenolpyruvate. GTP + Oxaloacetate <=> GDP + Phosphoenolpyruvate + CO2 (R00431, EC 4.1.1.32). Catalysed by phosphoenolpyruvate carboxykinase (GTP): FV141_01895. Alternatively: ITP + Oxaloacetate <=> IDP + Phosphoenolpyruvate + CO2 (R00726, EC 4.1.1.32). Catalysed by phosphoenolpyruvate carboxykinase (GTP): FV141_01895.
(2) Phosphoenolpyruvate <=> 2-Phospho-D-glycerate. Reaction R00658 (FV141_10415), as in step 9 of reaction sequence 5.
(3) 2-Phospho-D-glycerate <=> 3-Phospho-D-glycerate. Reaction R01518 (FV141_11030), as in step 8 of reaction sequence 5.
(4) 3-Phospho-D-glycerate <=> 3-Phospho-D-glyceroyl phosphate. Reaction R01512 (FV141_07015), as in step 7 of reaction sequence 5.
(5) 3-Phospho-D-glyceroyl phosphate <=> D-Glyceraldehyde 3-phosphate. Reaction R01061 (gap), as in step 6 of reaction sequence 5.
(6) D-Glyceraldehyde 3-phosphate <=> Glycerone phosphate. Reaction R01015 (FV141_07010), as in step 5 of reaction sequence 5.
(7) Glycerone phosphate + D-Glyceraldehyde 3-phosphate <=> D-Fructose 1,6-bisphosphate. Reaction R01068 (fbaA), as in step 4 of reaction sequence 5.
(8) D-Fructose 1,6-bisphosphate <=> D-Fructose 6-phosphate. D-Fructose 1,6-bisphosphate + H2O <=> D-Fructose 6-phosphate + Orthophosphate (R00762, EC 3.1.3.11). Catalysed by fructose-1,6-bisphosphatase II: glpX (FV141_03430).

[Reaction sequence 10]
(1) D-Glyceraldehyde 3-phosphate + Pyruvate <=> 1-Deoxy-D-xylulose 5-phosphate. Pyruvate + D-Glyceraldehyde 3-phosphate <=> 1-Deoxy-D-xylulose 5-phosphate + CO2 (R05636, EC 2.2.1.7). Catalysed by 1-deoxy-D-xylulose-5-phosphate synthase: dxs (FV141_05850).
(2) 1-Deoxy-D-xylulose 5-phosphate <=> 2-C-Methyl-D-erythritol 4-phosphate. 2-C-Methyl-D-erythritol 4-phosphate + NADP+ <=> 1-Deoxy-D-xylulose 5-phosphate + NADPH + H+ (R05688, EC 1.1.1.267). Catalysed by 1-deoxy-D-xylulose-5-phosphate reductoisomerase: FV141_08645.
(3) 2-C-Methyl-D-erythritol 4-phosphate <=> 4-(Cytidine 5'-diphospho)-2-C-methyl-D-erythritol. 2-C-Methyl-D-erythritol 4-phosphate + CTP <=> 4-(Cytidine 5'-diphospho)-2-C-methyl-D-erythritol + Diphosphate (R05633, EC 2.7.7.60). Catalysed by 2-C-methyl-D-erythritol 4-phosphate cytidylyltransferase: FV141_11000.
(4) 4-(Cytidine 5'-diphospho)-2-C-methyl-D-erythritol <=> 2-Phospho-4-(cytidine 5'-diphospho)-2-C-methyl-D-erythritol. 4-(Cytidine 5'-diphospho)-2-C-methyl-D-erythritol + ATP <=> 2-Phospho-4-(cytidine 5'-diphospho)-2-C-methyl-D-erythritol + ADP (R05634, EC 2.7.1.148). Catalysed by 4-diphosphocytidyl-2-C-methyl-D-erythritol kinase: FV141_10520.
(5) 2-Phospho-4-(cytidine 5'-diphospho)-2-C-methyl-D-erythritol <=> 2-C-Methyl-D-erythritol 2,4-cyclodiphosphate. 2-Phospho-4-(cytidine 5'-diphospho)-2-C-methyl-D-erythritol <=> 2-C-Methyl-D-erythritol 2,4-cyclodiphosphate + CMP (R05637, EC 4.6.1.12). Catalysed by 2-C-methyl-D-erythritol 2,4-cyclodiphosphate synthase: FV141_10995.
(6) 2-C-Methyl-D-erythritol 2,4-cyclodiphosphate <=> 1-Hydroxy-2-methyl-2-butenyl 4-diphosphate. 2-C-Methyl-D-erythritol 2,4-cyclodiphosphate + 2 Reduced ferredoxin <=> 1-Hydroxy-2-methyl-2-butenyl 4-diphosphate + H2O + 2 Oxidized ferredoxin (R08689, EC 1.17.7.1). Catalysed by (E)-4-hydroxy-3-methylbut-2-enyl-diphosphate synthase: ispG (FV141_08630). Alternatively: 1-Hydroxy-2-methyl-2-butenyl 4-diphosphate + H2O + Oxidized flavodoxin <=> 2-C-Methyl-D-erythritol 2,4-cyclodiphosphate + Reduced flavodoxin (R10859, EC 1.17.7.3). Catalysed by (E)-4-hydroxy-3-methylbut-2-enyl-diphosphate synthase: ispG.
(7) 1-Hydroxy-2-methyl-2-butenyl 4-diphosphate <=> Isopentenyl diphosphate. 1-Hydroxy-2-methyl-2-butenyl 4-diphosphate + 2 Reduced ferredoxin + 2 H+ <=> Isopentenyl diphosphate + 2 Oxidized ferredoxin + H2O (R05884, EC 1.17.7.4). Catalysed by 4-hydroxy-3-methylbut-2-en-1-yl diphosphate reductase: FV141_03450.
(8) Isopentenyl diphosphate <=> Dimethylallyl diphosphate (R01123, EC 5.3.3.2). Catalysed by isopentenyl-diphosphate Delta-isomerase: FV141_01790.

[Reaction sequence 11]
(1) L-Glutamyl-tRNA(Glu) <=> (S)-4-Amino-5-oxopentanoate. L-Glutamyl-tRNA(Glu) + NADPH + H+ <=> (S)-4-Amino-5-oxopentanoate + tRNA(Glu) + NADP+ (R04109, EC 1.2.1.70). Catalysed by glutamyl-tRNA reductase: FV141_11775.
(2) (S)-4-Amino-5-oxopentanoate <=> 5-Aminolevulinate. 5-Aminolevulinate <=> (S)-4-Amino-5-oxopentanoate (R02272, EC 5.4.3.8). Catalysed by glutamate-1-semialdehyde 2,1-aminomutase: hemL (FV141_11730).
(3) 5-Aminolevulinate <=> Porphobilinogen. 2 5-Aminolevulinate <=> Porphobilinogen + 2 H2O (R00036, EC 4.2.1.24). Catalysed by porphobilinogen synthase: hemB (FV141_11760).
(4) Porphobilinogen <=> Hydroxymethylbilane. 4 Porphobilinogen + H2O <=> Hydroxymethylbilane + 4 Ammonia (R00084, EC 2.5.1.61). Catalysed by hydroxymethylbilane synthase: hemC (FV141_11770).
(5) Hydroxymethylbilane <=> Uroporphyrinogen III. Hydroxymethylbilane <=> Uroporphyrinogen III + H2O (R03165, EC 4.2.1.75). Catalysed by uroporphyrinogen-III synthase: FV141_02725; uroporphyrinogen III methyltransferase / synthase: FV141_11765.
(6) Uroporphyrinogen III <=> Coproporphyrinogen III. Uroporphyrinogen III <=> Coproporphyrinogen III + 4 CO2 (R03197, EC 4.1.1.37). Catalysed by uroporphyrinogen decarboxylase: hemE (FV141_05900).
(7) Coproporphyrinogen III <=> Coproporphyrin III. Coproporphyrinogen III + 3 Oxygen <=> Coproporphyrin III + 3 Hydrogen peroxide (R04178, EC 1.3.3.15). Catalysed by protoporphyrinogen/coproporphyrinogen III oxidase: hemG (FV141_05925).
(8) Coproporphyrin III <=> Fe-coproporphyrin III. Fe-coproporphyrin III + 2 H+ <=> Coproporphyrin III + Fe2+ (R11329, EC 4.99.1.9). Catalysed by protoporphyrin/coproporphyrin ferrochelatase: FV141_05745.
(9) Fe-coproporphyrin III <=> Heme. Fe-coproporphyrin III + 2 Hydrogen peroxide <=> Heme + 2 CO2 + 4 H2O (R11522, EC 1.3.98.5). Catalysed by hydrogen peroxide-dependent heme synthase: FV141_05930.

[Reaction sequence 12]
(1) D-Fructose 6-phosphate <=> D-Glucosamine 6-phosphate. L-Glutamine + D-Fructose 6-phosphate <=> L-Glutamate + D-Glucosamine 6-phosphate (R00768, EC 2.6.1.16). Catalysed by glutamine---fructose-6-phosphate transaminase (isomerizing): glmS (FV141_10250).
(2) D-Glucosamine 6-phosphate <=> alpha-D-Glucosamine 1-phosphate. alpha-D-Glucosamine 1-phosphate <=> D-Glucosamine 6-phosphate (R02060, EC 5.4.2.10). Catalysed by phosphoglucosamine mutase: FV141_03365.
(3) alpha-D-Glucosamine 1-phosphate <=> N-Acetyl-alpha-D-glucosamine 1-phosphate. Acetyl-CoA + alpha-D-Glucosamine 1-phosphate <=> CoA + N-Acetyl-alpha-D-glucosamine 1-phosphate (R05332, EC 2.3.1.157). Catalysed by bifunctional UDP-N-acetylglucosamine pyrophosphorylase / glucosamine-1-phosphate N-acetyltransferase: glmU (FV141_10450).
(4) N-Acetyl-alpha-D-glucosamine 1-phosphate <=> UDP-N-acetyl-alpha-D-glucosamine. UTP + N-Acetyl-alpha-D-glucosamine 1-phosphate <=> Diphosphate + UDP-N-acetyl-alpha-D-glucosamine (R00416, EC 2.7.7.23). Catalysed by bifunctional UDP-N-acetylglucosamine pyrophosphorylase / glucosamine-1-phosphate N-acetyltransferase: glmU.
(5) UDP-N-acetyl-alpha-D-glucosamine <=> UDP-N-acetyl-3-(1-carboxyvinyl)-D-glucosamine. Phosphoenolpyruvate + UDP-N-acetyl-alpha-D-glucosamine <=> UDP-N-acetyl-3-(1-carboxyvinyl)-D-glucosamine + Orthophosphate (R00660, EC 2.5.1.7). Catalysed by UDP-N-acetylglucosamine 1-carboxyvinyltransferase: FV141_05865.
(6) UDP-N-acetyl-3-(1-carboxyvinyl)-D-glucosamine <=> UDP-N-acetylmuramate. UDP-N-acetylmuramate + NAD+ <=> UDP-N-acetyl-3-(1-carboxyvinyl)-D-glucosamine + NADH + H+ (R03191, EC 1.3.1.98). Catalysed by UDP-N-acetylmuramate dehydrogenase: FV141_03085. Alternatively: UDP-N-acetylmuramate + NADP+ <=> UDP-N-acetyl-3-(1-carboxyvinyl)-D-glucosamine + NADPH + H+ (R03192, EC 1.3.1.98). Catalysed by UDP-N-acetylmuramate dehydrogenase: FV141_03085.

[Reaction sequence 13 (genes listed for only part of it)]
(1) Phosphoenolpyruvate + D-Erythrose 4-phosphate <=> 2-Dehydro-3-deoxy-D-arabino-heptonate 7-phosphate. Phosphoenolpyruvate + D-Erythrose 4-phosphate + H2O <=> 2-Dehydro-3-deoxy-D-arabino-heptonate 7-phosphate + Orthophosphate (R01826, EC 2.5.1.54). Catalysed by 3-deoxy-7-phosphoheptulonate synthase: FV141_05515.
(2) 2-Dehydro-3-deoxy-D-arabino-heptonate 7-phosphate <=> 3-Dehydroquinate. 2-Dehydro-3-deoxy-D-arabino-heptonate 7-phosphate <=> 3-Dehydroquinate + Orthophosphate (R03083, EC 4.2.3.4). Catalysed by 3-dehydroquinate synthase: FV141_07585.
(3) 3-Dehydroquinate <=> 3-Dehydroshikimate. 3-Dehydroquinate <=> 3-Dehydroshikimate + H2O (R03084, EC 4.2.1.10). Catalysed by 3-dehydroquinate dehydratase II: aroQ (FV141_01505).
(4) 3-Dehydroshikimate <=> Shikimate. Reaction R02413. No gene is listed for this step.
(5) Shikimate <=> Shikimate 3-phosphate. ATP + Shikimate <=> ADP + Shikimate 3-phosphate (R02412, EC 2.7.1.71). Catalysed by shikimate kinase: FV141_07590.
(6) Shikimate 3-phosphate <=> 5-O-(1-Carboxyvinyl)-3-phosphoshikimate. Phosphoenolpyruvate + Shikimate 3-phosphate <=> Orthophosphate + 5-O-(1-Carboxyvinyl)-3-phosphoshikimate (R03460, EC 2.5.1.19). Catalysed by 3-phosphoshikimate 1-carboxyvinyltransferase: aroA (FV141_04025).

Name of this pathway: Metabolic pathways - Dermacoccus abyssi
KEGG pathway day01100
Class: Pathway map
